A KEGG organism pathway
Organism: Bifidobacterium breve 12L (Prokaryotes > Bacteria > Actinomycetota > Bifidobacterium)
Projected from a reference pathway through KEGG orthologs, so not all of it need apply to this organism.

[Reaction sequence 1]
Step 1: L-Aspartate => 4-Phospho-L-aspartate. ATP + L-Aspartate <=> ADP + 4-Phospho-L-aspartate (R00480, EC 2.7.2.4). Catalysed by aspartate kinase: B12L_0139.
Step 2: 4-Phospho-L-aspartate => L-Aspartate 4-semialdehyde. L-Aspartate 4-semialdehyde + Orthophosphate + NADP+ <=> 4-Phospho-L-aspartate + NADPH + H+ (R02291, EC 1.2.1.11). Catalysed by aspartate-semialdehyde dehydrogenase: asd (B12L_0141).
Step 3: L-Aspartate 4-semialdehyde => (2S,4S)-4-Hydroxy-2,3,4,5-tetrahydrodipicolinate. L-Aspartate 4-semialdehyde + Pyruvate <=> (2S,4S)-4-Hydroxy-2,3,4,5-tetrahydrodipicolinate + H2O (R10147, EC 4.3.3.7). Catalysed by 4-hydroxy-tetrahydrodipicolinate synthase: B12L_0151, dapA (B12L_0427).
Step 4: (2S,4S)-4-Hydroxy-2,3,4,5-tetrahydrodipicolinate => 2,3,4,5-Tetrahydrodipicolinate. 2,3,4,5-Tetrahydrodipicolinate + NAD+ + H2O <=> (2S,4S)-4-Hydroxy-2,3,4,5-tetrahydrodipicolinate + NADH + H+ (R04198, EC 1.17.1.8). Catalysed by 4-hydroxy-tetrahydrodipicolinate reductase: dapB (B12L_0426). Alternatively: 2,3,4,5-Tetrahydrodipicolinate + NADP+ + H2O <=> (2S,4S)-4-Hydroxy-2,3,4,5-tetrahydrodipicolinate + NADPH + H+ (R04199, EC 1.17.1.8). Catalysed by 4-hydroxy-tetrahydrodipicolinate reductase: dapB.
Step 5: 2,3,4,5-Tetrahydrodipicolinate => N-Succinyl-2-L-amino-6-oxoheptanedioate. Succinyl-CoA + 2,3,4,5-Tetrahydrodipicolinate + H2O <=> CoA + N-Succinyl-2-L-amino-6-oxoheptanedioate (R04365, EC 2.3.1.117). Catalysed by 2,3,4,5-tetrahydropyridine-2,6-dicarboxylate N-succinyltransferase: dapD (B12L_1386).
Step 6: N-Succinyl-2-L-amino-6-oxoheptanedioate <=> N-Succinyl-LL-2,6-diaminoheptanedioate. N-Succinyl-LL-2,6-diaminoheptanedioate + 2-Oxoglutarate <=> N-Succinyl-2-L-amino-6-oxoheptanedioate + L-Glutamate (R04475, EC 2.6.1.17). Catalysed by acetylornithine/N-succinyldiaminopimelate aminotransferase: B12L_0603.
Step 7: N-Succinyl-LL-2,6-diaminoheptanedioate => LL-2,6-Diaminoheptanedioate. N-Succinyl-LL-2,6-diaminoheptanedioate + H2O <=> Succinate + LL-2,6-Diaminoheptanedioate (R02734, EC 3.5.1.18). Catalysed by succinyl-diaminopimelate desuccinylase: dapE (B12L_1668).
Step 8: LL-2,6-Diaminoheptanedioate <=> meso-2,6-Diaminoheptanedioate (R02735, EC 5.1.1.7). Catalysed by diaminopimelate epimerase: dapF (B12L_0564).
Step 9: meso-2,6-Diaminoheptanedioate => L-Lysine. meso-2,6-Diaminoheptanedioate <=> L-Lysine + CO2 (R00451, EC 4.1.1.20). Catalysed by diaminopimelate decarboxylase: B12L_1685.

[Further reactions]
* meso-2,6-Diaminoheptanedioate => UDP-N-acetylmuramoyl-L-alanyl-gamma-D-glutamyl-meso-2,6-diaminopimelate. ATP + UDP-N-acetylmuramoyl-L-alanyl-D-glutamate + meso-2,6-Diaminoheptanedioate <=> ADP + Orthophosphate + UDP-N-acetylmuramoyl-L-alanyl-gamma-D-glutamyl-meso-2,6-diaminopimelate (R02788, EC 6.3.2.13). Catalysed by UDP-N-acetylmuramoyl-L-alanyl-D-glutamate--2,6-diaminopimelate ligase: B12L_1185.
* UDP-N-acetylmuramoyl-L-alanyl-gamma-D-glutamyl-meso-2,6-diaminopimelate => UDP-N-acetylmuramoyl-L-alanyl-D-glutamyl-6-carboxy-L-lysyl-D-alanyl-D-alanine. ATP + UDP-N-acetylmuramoyl-L-alanyl-gamma-D-glutamyl-meso-2,6-diaminopimelate + D-Alanyl-D-alanine <=> ADP + Orthophosphate + UDP-N-acetylmuramoyl-L-alanyl-D-glutamyl-6-carboxy-L-lysyl-D-alanyl-D-alanine (R04617, EC 6.3.2.10). Catalysed by UDP-N-acetylmuramoyl-tripeptide--D-alanyl-D-alanine ligase: murF (B12L_1207).
* L-Homoserine <=> L-Aspartate 4-semialdehyde. L-Homoserine + NAD+ <=> L-Aspartate 4-semialdehyde + NADH + H+ (R01773, EC 1.1.1.3). Catalysed by homoserine dehydrogenase: B12L_1682.
* L-Homoserine <=> L-Aspartate 4-semialdehyde. L-Homoserine + NADP+ <=> L-Aspartate 4-semialdehyde + NADPH + H+ (R01775, EC 1.1.1.3). Catalysed by homoserine dehydrogenase: B12L_1682.

Name of this pathway: Lysine biosynthesis - Bifidobacterium breve 12L
KEGG pathway bbre00300
Class: Metabolism > Amino acid metabolism

[Modules complete in this genome]
* Lysine biosynthesis, succinyl-DAP pathway, aspartate => lysine (M00016)
